output_orthofinder_from_CFT073 (PaulineGHG/aucomana): oleate beta-oxidation
Organism: an organism or community that the file does not name
10 reactions and 5 genes.

- 3-oxodecanoyl-CoA + coenzyme A -> octanoyl-CoA + acetyl-CoA in the cytosol. Probable 3-ketoacyl-CoA thiolase, encoded by (SF3921) or (SF2420).
- 2 acetyl-CoA <-> coenzyme A + acetoacetyl-CoA in the cytosol. Probable acetyl-CoA acetyltransferase, encoded by (SF2854) or (SF2420) or (SF3921).
- butanoyl-CoA + acetyl-CoA <-> 3-oxohexanoyl-CoA + coenzyme A in the cytosol. Probable acetyl-CoA acetyltransferase, encoded by (SF2854) or (SF2420) or (SF3921).
- 3-oxododecanoyl-CoA + coenzyme A -> decanoyl-CoA + acetyl-CoA in the cytosol. decanoyl-CoA C-acyltransferase, encoded by (SF3921) or (SF2420).
- coenzyme A + 3-oxooctanoyl-CoA -> hexanoyl-CoA + acetyl-CoA in the cytosol. hexanoyl-CoA C-acyltransferase, encoded by (SF3921) or (SF2420).
- 3-oxo-(5Z)-tetradecenoyl-CoA + coenzyme A -> (3Z)-dodec-3-enoyl-CoA + acetyl-CoA in the cytosol. Probable 3-ketoacyl-CoA thiolase, encoded by (SF3921) or (SF2420).
- 3-oxo-(9Z)-octadecenoyl-CoA + coenzyme A -> (7Z)-hexadecenoyl-CoA + acetyl-CoA in the cytosol. Probable 3-ketoacyl-CoA thiolase, encoded by (SF3921) or (SF2420).
- 3-oxo-(7Z)-hexadecenoyl-CoA + coenzyme A -> (5Z)-tetradecenoyl-CoA + acetyl-CoA in the cytosol. Probable 3-ketoacyl-CoA thiolase, encoded by (SF3921) or (SF2420).
- oleate + coenzyme A + ATP -> oleoyl-CoA + AMP + diphosphate in the cytosol. Long-chain-fatty-acid--CoA ligase, encoded by SF1423.
- (3E,5Z)-tetradeca-3,5-dienoyl-CoA + H2O -> H+ + (3E,5Z)-tetradecadienoate + coenzyme A in the cytosol. Acyl-CoA thioesterase II, encoded by SF0397.

Genes: SF2854, SF2420, SF3921, SF1423, SF0397